Glycolysis / Gluconeogenesis - Mesorhizobium sp. PAMC28654
KEGG pathway mesi00010
Organism: Mesorhizobium sp. PAMC28654 (Prokaryotes > Bacteria > Alphaproteobacteria > Mesorhizobium)
The steps and any description are KEGG's general ones. This genome's genes are matched to them by orthology.
Only part of this genome's gene assignments is listed here.
Class: Metabolism > Carbohydrate metabolism

## Glycolysis (Embden-Meyerhof pathway), glucose => pyruvate (module M00001, complete in this genome)
(1) alpha-D-Glucose => alpha-D-Glucose 6-phosphate. Reaction R01786 or R02189 or R09085.
(2) alpha-D-Glucose 6-phosphate <=> D-Fructose 6-phosphate (R13199, EC 5.3.1.9). Catalysed by glucose-6-phosphate isomerase: pgi (LGH82_03560), pgi (LGH82_15080).
(3) D-Fructose 6-phosphate => D-Fructose 1,6-bisphosphate. Reaction R00756 or R05805.
(4) D-Fructose 1,6-bisphosphate <=> Glycerone phosphate + D-Glyceraldehyde 3-phosphate (R01068, EC 4.1.2.13). Catalysed by fructose-bisphosphate aldolase, class II: fba (LGH82_11940).
(5) Glycerone phosphate <=> D-Glyceraldehyde 3-phosphate. D-Glyceraldehyde 3-phosphate <=> Glycerone phosphate (R01015, EC 5.3.1.1). Catalysed by triosephosphate isomerase (TIM): tpiA (LGH82_03035).
(6) D-Glyceraldehyde 3-phosphate <=> 3-Phospho-D-glyceroyl phosphate. D-Glyceraldehyde 3-phosphate + Orthophosphate + NAD+ <=> 3-Phospho-D-glyceroyl phosphate + NADH + H+ (R01061, EC 1.2.1.12). Catalysed by glyceraldehyde 3-phosphate dehydrogenase (phosphorylating): gap (LGH82_22700).
(7) 3-Phospho-D-glyceroyl phosphate <=> 3-Phospho-D-glycerate. Reaction R01512.
(8) 3-Phospho-D-glycerate <=> 2-Phospho-D-glycerate. Reaction R01518.
(9) 2-Phospho-D-glycerate <=> Phosphoenolpyruvate. 2-Phospho-D-glycerate <=> Phosphoenolpyruvate + H2O (R00658, EC 4.2.1.11). Catalysed by enolase 1/2/3: eno (LGH82_04060).
(10) Phosphoenolpyruvate => Pyruvate. ATP + Pyruvate <=> ADP + Phosphoenolpyruvate (R00200, EC 2.7.1.40). Catalysed by pyruvate kinase: pyk (LGH82_22375).

## Further reactions
D-Fructose 1,6-bisphosphate => D-Fructose 6-phosphate. D-Fructose 1,6-bisphosphate + H2O <=> D-Fructose 6-phosphate + Orthophosphate (R00762, EC 3.1.3.11). Catalysed by fructose-1,6-bisphosphatase II / sedoheptulose-1,7-bisphosphatase: glpX (LGH82_01550).
Pyruvate + Thiamin diphosphate => 2-(alpha-Hydroxyethyl)thiamine diphosphate. Pyruvate + Thiamin diphosphate <=> 2-(alpha-Hydroxyethyl)thiamine diphosphate + CO2 (R00014, EC 1.2.4.1). Catalysed by pyruvate dehydrogenase E1 component subunit alpha: pdhA (LGH82_04070).
2-(alpha-Hydroxyethyl)thiamine diphosphate + Enzyme N6-(lipoyl)lysine <=> [Dihydrolipoyllysine-residue acetyltransferase] S-acetyldihydrolipoyllysine + Thiamin diphosphate (R03270, EC 1.2.4.1). Catalysed by pyruvate dehydrogenase E1 component subunit alpha: pdhA.
[Dihydrolipoyllysine-residue acetyltransferase] S-acetyldihydrolipoyllysine <=> Acetyl-CoA + Enzyme N6-(dihydrolipoyl)lysine. Acetyl-CoA + Enzyme N6-(dihydrolipoyl)lysine <=> CoA + [Dihydrolipoyllysine-residue acetyltransferase] S-acetyldihydrolipoyllysine (R02569, EC 2.3.1.12). Catalysed by pyruvate dehydrogenase E2 component (dihydrolipoyllysine-residue acetyltransferase): LGH82_18720.
Enzyme N6-(dihydrolipoyl)lysine <=> Enzyme N6-(lipoyl)lysine. Enzyme N6-(dihydrolipoyl)lysine + NAD+ <=> Enzyme N6-(lipoyl)lysine + NADH + H+ (R07618, EC 1.8.1.4). Catalysed by dihydrolipoyl dehydrogenase: lpdA (LGH82_04090), lpdA (LGH82_18715), lpdA (LGH82_19740), lpdA (LGH82_20420).
alpha-D-Glucose <=> beta-D-Glucose (R01602, EC 5.1.3.3). Catalysed by aldose 1-epimerase: LGH82_00895.
alpha-D-Glucose 6-phosphate <=> beta-D-Glucose 6-phosphate (R02739, EC 5.3.1.9). Catalysed by glucose-6-phosphate isomerase: pgi.
alpha-D-Glucose 6-phosphate <=> beta-D-Fructose 6-phosphate (R02740, EC 5.3.1.9). Catalysed by glucose-6-phosphate isomerase: pgi.
Pyruvate <=> Phosphoenolpyruvate. ATP + Pyruvate + Orthophosphate <=> AMP + Phosphoenolpyruvate + Diphosphate (R00206, EC 2.7.9.1). Catalysed by pyruvate, orthophosphate dikinase: ppdK (LGH82_10680).
Acetyl-CoA => Acetate. ATP + Acetate + CoA <=> ADP + Acetyl-CoA + Orthophosphate (R00229, EC 6.2.1.13). Catalysed by acetate---CoA ligase (ADP-forming): LGH82_19815.
Acetate => Acetyl-CoA. ATP + Acetate + CoA <=> AMP + Diphosphate + Acetyl-CoA (R00235, EC 6.2.1.1). Catalysed by acetyl-CoA synthetase: acs (LGH82_21365).
Acetaldehyde <=> Acetate. Acetaldehyde + NAD+ + H2O <=> Acetate + NADH + H+ (R00710, EC 1.2.1.3). Catalysed by aldehyde dehydrogenase (NAD+): LGH82_29285.
Ethanol <=> Acetaldehyde. Ethanol + NAD+ <=> Acetaldehyde + NADH + H+ (R00754, EC 1.1.1.1). Catalysed by alcohol dehydrogenase: LGH82_01035; S-(hydroxymethyl)glutathione dehydrogenase / alcohol dehydrogenase: LGH82_01750, LGH82_12685.
D-Glucose 1-phosphate <=> alpha-D-Glucose 6-phosphate (R00959, EC 5.4.2.2). Catalysed by phosphoglucomutase: LGH82_10390.

## Modules complete in this genome
Glycolysis, core module involving three-carbon compounds (M00002)
Gluconeogenesis, oxaloacetate => fructose-6P (M00003)
Glycolysis (Embden-Meyerhof pathway), glucose => pyruvate (M00001)
